Shewanella_amazonensis_SB2B_SEED_model (yw595/SEED): Polyamine Metabolism
Organism: Shewanella amazonensis SB2B
5 reactions and 7 genes.

- L-Arginine + H+ → CO2 + Agmatine in the cytosol. L-Arginine carboxy-lyase (EC 4.1.1.19), encoded by peg.1843.
- S-Adenosyl-L-methionine + H+ → CO2 + S-Adenosylmethioninamine in the cytosol. S-Adenosyl-L-methionine carboxy-lyase (EC 4.1.1.50), encoded by peg.1842.
- Putrescine + S-Adenosylmethioninamine ⇌ H+ + 5-Methylthioadenosine + Spermidine in the cytosol. S-Adenosylmethioninamine:putrescine 3-aminopropyltransferase (EC 2.5.1.16), encoded by (peg.1844) or (peg.2502).
- H2O + 5-Methylthioadenosine ⇌ Adenine + 5-Methylthio-D-ribose in the cytosol. Methylthioadenosine methylthioribohydrolase (EC 3.2.2.9), encoded by peg.806.
- Ornithine + H+ → CO2 + Putrescine in the cytosol. L-Ornithine carboxy-lyase (EC 4.1.1.17), encoded by (peg.3140) or (peg.388).